One subsystem of Pichia pastoris (opencobra/cobratoolbox), a genome-scale metabolic model of Komagataella pastoris: 13 reactions and 10 genes.

- H2O_H2O + NAD+_C21H28N7O14P2 + L-2-Aminoadipate 6-semialdehyde_C6H11NO3 => NADH_C21H29N7O14P2 + H+_H + L-2-Aminoadipate_C6H11NO4 in the cytoplasm. L-2-Aminoadipate-6-semialdehyde:NAD+ 6-oxidoreductase, encoded by PAS_chr1-4_0153.
- NAD+_C21H28N7O14P2 + CoA_C21H36N7O16P3S + 2-Oxoadipate_C6H8O5 => NADH_C21H29N7O14P2 + H+_H + CO2_CO2 + Glutaryl-CoA_C26H42N7O19P3S in the cytoplasm. 2-oxoadipate dehydrogenase complex, encoded by PAS_chr2-1_0089 or PAS_chr1-3_0094.
- NAD+_C21H28N7O14P2 + Glutaryl-CoA_C26H42N7O19P3S => NADH_C21H29N7O14P2 + H+_H + CO2_CO2 + Crotonoyl-CoA_C25H40N7O17P3S in the cytoplasm. Glutaryl-CoA:(acceptor) 2,3-oxidoreductase, no gene assigned.
- H2O_H2O + Crotonoyl-CoA_C25H40N7O17P3S => (S)-3-Hydroxybutanoyl-CoA_C25H42N7O18P3S in the cytoplasm. (S)-3-Hydroxybutanoyl-CoA hydro-lyase, no gene assigned.
- NAD+_C21H28N7O14P2 + (S)-3-Hydroxybutanoyl-CoA_C25H42N7O18P3S => NADH_C21H29N7O14P2 + H+_H + Acetoacetyl-CoA_C25H40N7O18P3S in the cytoplasm. (S)-3-Hydroxybutanoyl-CoA:NAD+ oxidoreductase, no gene assigned.
- Protein lysine_C7H13N3O2R2 + S-Adenosyl-L-methionine_C15H22N6O5S => Protein N6-methyl-L-lysine_C8H15N3O2R2 + S-Adenosyl-L-homocysteine_C14H20N6O5S in the cytoplasm. histone-lysine N-methyltransferase, encoded by PAS_chr1-4_0287 or PAS_chr2-2_0494 or PAS_chr3_1133.
- S-Adenosyl-L-methionine_C15H22N6O5S + Protein N6-methyl-L-lysine_C8H15N3O2R2 => S-Adenosyl-L-homocysteine_C14H20N6O5S + Protein N6,N6-dimethyl-L-lysine_C9H17N3O2R2 in the cytoplasm. S-Adenosyl-L-methionine:cytochrome-c-L-lysine N6-methyltransferase, encoded by PAS_chr2-2_0494 or PAS_chr3_1133.
- S-Adenosyl-L-methionine_C15H22N6O5S + Protein N6,N6-dimethyl-L-lysine_C9H17N3O2R2 => S-Adenosyl-L-homocysteine_C14H20N6O5S + Protein N6,N6,N6-trimethyl-L-lysine_C10H20N3O2R2 in the cytoplasm. S-Adenosyl-L-methionine:cytochrome-c-L-lysine N6-methyltransferase, encoded by PAS_chr2-2_0494 or PAS_chr3_1133.
- 2 H2O_H2O + Protein N6,N6,N6-trimethyl-L-lysine_C10H20N3O2R2 => N6,N6,N6-Trimethyl-L-lysine_C9H20N2O2 + 2 Protein in the cytoplasm. Hydrolases, encoded by PAS_chr1-4_0187 or PAS_chr4_0874.
- 2-Oxoglutarate_C5H6O5 + Oxygen_O2 + N6,N6,N6-Trimethyl-L-lysine_C9H20N2O2 => CO2_CO2 + Succinate_C4H6O4 + 3-Hydroxy-N6,N6,N6-trimethyl-L-lysine_C9H21N2O3 in the cytoplasm. N6,N6,N6-Trimethyl-L-lysine,2-oxoglutarate:oxygen oxidoreductase, no gene assigned.
- 3-Hydroxy-N6,N6,N6-trimethyl-L-lysine_C9H21N2O3 => 4-Trimethylammoniobutanal_C7H16NO + Glycine_C2H5NO2 in the cytoplasm. 3-hydroxy-6-N-trimethyllysine aldolase, no gene assigned.
- H2O_H2O + NAD+_C21H28N7O14P2 + 4-Trimethylammoniobutanal_C7H16NO => NADH_C21H29N7O14P2 + H+_H + 4-Trimethylammoniobutanoate_C7H16NO2 in the cytoplasm. 4-Trimethylammoniobutanal:NAD+ 1-oxidoreductase, no gene assigned.
- 2-Oxoglutarate_C5H6O5 + Oxygen_O2 + 4-Trimethylammoniobutanoate_C7H16NO2 => Carnitine_C7H16NO3 + CO2_CO2 + Succinate_C4H6O4 in the cytoplasm. 4-Trimethylammoniobutanoate,2-oxoglutarate:oxygen oxidoreductase, encoded by PAS_chr1-1_0127 or PAS_chr1-4_0675.

Subsystem: Lysine degradation